One subsystem of iML1515_04132017 (SBRG/iML1515_GP), a genome-scale metabolic model of Escherichia coli str. K-12 substr. MG1655: 38 reactions and 39 genes.

1. D-alanine-D-alanine dipeptidase, EC 3.4.13.22
   H2O + D-Alanyl-D-alanine => 2 D-Alanine  (cytosol)
   Genes: ddpX [b1488]

2. murein D,D-endopeptidase (murein5px4p) (periplasm)
   H2O + two disacharide linked murein units, pentapeptide crosslinked tetrapeptide (A2pm->D-ala) (middle of chain) => two linked disacharide pentapeptide and tetrapeptide murein units (uncrosslinked, middle of chain)  (periplasm)
   Genes: dacB [b3182] or mepA [b2328] or pbpG [b2134] or mepS [b2175] or ampH [b0376] or mepH [b1655] or mepM [b1856]

3. murein D,D-endopeptidase (murein4px4px4p) (periplasm)
   H2O + three disacharide linked murein units (tetrapeptide crosslinked tetrapeptide (A2pm->D-ala) & tetrapeptide corsslinked tetrapeptide (A2pm->D-ala)) (middle of chain) => three disacharide linked murein units (tetrapeptide crosslinked tetrapeptide (A2pm->D-ala), one uncrosslinked tetrapaptide) (middle of chain)  (periplasm)
   Genes: dacB [b3182] or mepA [b2328] or pbpG [b2134] or ampH [b0376] or mepS [b2175] or mepH [b1655] or mepM [b1856]

4. murein lytic transglycosylase (murein4px4p4p) (periplasm)
   three disacharide linked murein units (tetrapeptide crosslinked tetrapeptide (A2pm->D-ala), one uncrosslinked tetrapaptide) (middle of chain) => two disacharide linked murein units, tetrapeptide corsslinked tetrapeptide (A2pm->D-ala) (middle of chain) + N-Acetyl-D-glucosamine(anhydrous)N-Acetylmuramyl-tetrapeptide  (periplasm)
   Genes: slt [b4392] or mltA [b2813] or mltB [b2701] or emtA [b1193] or mltC [b2963] or mltF [b2558] or mltD [b0211]

5. N-Acetyl-D-glucosamine(anhydrous)N-Acetylmuramyl-tetrapeptide amidase (periplasm)
   H2O + N-Acetyl-D-glucosamine(anhydrous)N-Acetylmuramyl-tetrapeptide => L-alanine-D-glutamate-meso-2,6-diaminoheptanedioate-D-alanine + N-Acetyl-D-glucosamine(anhydrous)N-Acetylmuramic acid  (periplasm)
   Genes: amiC [b2817] or amiB [b4169] or amiA [b2435] or amiD [b0867]

6. tetrapeptide (LalaDgluMdapDala) transport via ABC system (periplasm)
   ATP [cytosol] + H2O [cytosol] + L-alanine-D-glutamate-meso-2,6-diaminoheptanedioate-D-alanine [periplasm] => L-alanine-D-glutamate-meso-2,6-diaminoheptanedioate-D-alanine [cytosol] + H+ [cytosol] + ADP [cytosol] + Phosphate [cytosol]
   Genes: (oppA [b1243] and oppF [b1247] and oppB [b1244] and oppC [b1245] and oppD [b1246]) or (yejA [b2177] and yejF [b2180] and yejB [b2178] and yejE [b2179])

7. tetrapeptide L,D-carboxypeptidase
   L-alanine-D-glutamate-meso-2,6-diaminoheptanedioate-D-alanine + H2O => D-Alanine + L-alanine-D-glutamate-meso-2,6-diaminoheptanedioate  (cytosol)
   Genes: ldcA [b1192]

8. L-alanyl-gamma-D-glutamyl-meso-diaminopimelate hydrolase
   H2O + L-alanine-D-glutamate-meso-2,6-diaminoheptanedioate => L-alanine-D-glutamate + meso-2,6-Diaminoheptanedioate  (cytosol)
   Genes: mpaA [b1326]

9. L-alanyl-gamma-glutamate epimerase, EC 5.1.1.20
   L-alanine-D-glutamate <=> L-alanine-L-glutamate  (cytosol)
   Genes: ycjG [b1325]

10. L-alanyl-gamma-L-glutamate peptidase, EC 3.4.13.18
   L-alanine-L-glutamate + H2O => L-Alanine + L-Glutamate  (cytosol)
   Genes: pepD [b0237]

11. UDP-N-acetylmuramate:L-alanyl-gamma-D-glutamyl-meso-diaminopimelate ligase
   ATP + UDP-N-acetylmuramate + L-alanine-D-glutamate-meso-2,6-diaminoheptanedioate => ADP + H+ + Phosphate + UDP-N-acetylmuramoyl-L-alanyl-D-gamma-glutamyl-meso-2,6-diaminopimelate  (cytosol)
   Genes: mpl [b4233]

12. UDP-N-acetylmuramate:L-alanyl-gamma-D-glutamyl-meso-diaminopimelate-D-alanine ligase
   L-alanine-D-glutamate-meso-2,6-diaminoheptanedioate-D-alanine + ATP + UDP-N-acetylmuramate => UDP-N-acetylmuramoyl-L-alanyl-D-gamma-glutamyl-meso-2,6-diaminopimelate-D-alanine + H+ + ADP + Phosphate  (cytosol)
   Genes: mpl [b4233]

13. UDP-N-acetylmuramoyl-L-alanyl-D-gamma-glutamyl-meso-2,6-diaminopimelate-D-alanine L,D-carboxypeptidase
   UDP-N-acetylmuramoyl-L-alanyl-D-gamma-glutamyl-meso-2,6-diaminopimelate-D-alanine + H2O => D-Alanine + UDP-N-acetylmuramoyl-L-alanyl-D-gamma-glutamyl-meso-2,6-diaminopimelate  (cytosol)
   Genes: ldcA [b1192]

14. tetrapeptide L,D-carboxypeptidase (periplasm)
   H2O + L-alanine-D-glutamate-meso-2,6-diaminoheptanedioate-D-alanine => L-alanine-D-glutamate-meso-2,6-diaminoheptanedioate + D-Alanine  (periplasm)
   Genes: mepS [b2175]

15. tripeptide (LalaDgluMdap) transport via ABC system (periplasm)
   H2O [cytosol] + ATP [cytosol] + L-alanine-D-glutamate-meso-2,6-diaminoheptanedioate [periplasm] => ADP [cytosol] + H+ [cytosol] + L-alanine-D-glutamate-meso-2,6-diaminoheptanedioate [cytosol] + Phosphate [cytosol]
   Genes: (oppC [b1245] and oppF [b1247] and oppB [b1244] and mppA [b1329] and oppD [b1246]) or (yejA [b2177] and yejF [b2180] and yejB [b2178] and yejE [b2179]) or (oppC [b1245] and oppF [b1247] and oppD [b1246] and oppB [b1244] and oppA [b1243])

16. GlcNAc-anhMurNAc transport in via proton symport (periplasm)
   N-Acetyl-D-glucosamine(anhydrous)N-Acetylmuramic acid [periplasm] + H+ [periplasm] => H+ [cytosol] + N-Acetyl-D-glucosamine(anhydrous)N-Acetylmuramic acid [cytosol]
   Genes: ampG [b0433]

17. N-Acetyl-D-glucosamine(anhydrous)N-Acetylmuramyl beta -1,4-N-acetylglucosaminidase
   H2O + N-Acetyl-D-glucosamine(anhydrous)N-Acetylmuramic acid => 1,6-anhydrous-N-Acetylmuramate + N-Acetyl-D-glucosamine  (cytosol)
   Genes: nagZ [b1107]

18. N-acetylglucosamine kinase, EC 2.7.1.59
   N-Acetyl-D-glucosamine + ATP => N-Acetyl-D-glucosamine 6-phosphate + H+ + ADP  (cytosol)
   Genes: nagK [b1119]

19. 1,6-anhydrous-N-Acetylmuramate kinase
   H2O + ATP + 1,6-anhydrous-N-Acetylmuramate => H+ + ADP + N-acetylmuramate 6-phosphate  (cytosol)
   Genes: anmK [b1640]

20. GlcNAc-anhMurNAc tetrapeptide transport in via proton symport (periplasm)
   H+ [periplasm] + N-Acetyl-D-glucosamine(anhydrous)N-Acetylmuramyl-tetrapeptide [periplasm] => N-Acetyl-D-glucosamine(anhydrous)N-Acetylmuramyl-tetrapeptide [cytosol] + H+ [cytosol]
   Genes: ampG [b0433]

21. N-Acetyl-D-glucosamine(anhydrous)N-Acetylmuramyl-tetrapeptide amidase
   N-Acetyl-D-glucosamine(anhydrous)N-Acetylmuramyl-tetrapeptide + H2O => L-alanine-D-glutamate-meso-2,6-diaminoheptanedioate-D-alanine + N-Acetyl-D-glucosamine(anhydrous)N-Acetylmuramic acid  (cytosol)
   Genes: ampD [b0110]

22. N-Acetyl-D-glucosamine(anhydrous)N-Acetylmuramyl-tetrapeptide L,D-carboxypeptidase
   H2O + N-Acetyl-D-glucosamine(anhydrous)N-Acetylmuramyl-tetrapeptide => D-Alanine + N-Acetyl-D-glucosamine(anhydrous)N-Acetylmuramyl-tripeptide  (cytosol)
   Genes: ldcA [b1192]

23. N-Acetyl-D-glucosamine(anhydrous)N-Acetylmuramyl-tripeptide amidase
   H2O + N-Acetyl-D-glucosamine(anhydrous)N-Acetylmuramyl-tripeptide => L-alanine-D-glutamate-meso-2,6-diaminoheptanedioate + N-Acetyl-D-glucosamine(anhydrous)N-Acetylmuramic acid  (cytosol)
   Genes: ampD [b0110]

24. N-Acetyl-D-glucosamine(anhydrous)N-Acetylmuramyl-tripeptide beta -1,4-N-acetylglucosaminidase
   H2O + N-Acetyl-D-glucosamine(anhydrous)N-Acetylmuramyl-tripeptide => N-Acetyl-D-glucosamine + 1,6-anhydrous-N-Acetylmuramyl-tripeptide  (cytosol)
   Genes: nagZ [b1107]

25. anhydrous-N-Acetylmuramyl-tripeptide amidase
   H2O + 1,6-anhydrous-N-Acetylmuramyl-tripeptide => 1,6-anhydrous-N-Acetylmuramate + L-alanine-D-glutamate-meso-2,6-diaminoheptanedioate  (cytosol)
   Genes: ampD [b0110]

26. N-Acetyl-D-glucosamine(anhydrous)N-Acetylmuramyl-tetrapeptide beta -1,4-N-acetylglucosaminidase
   N-Acetyl-D-glucosamine(anhydrous)N-Acetylmuramyl-tetrapeptide + H2O => N-Acetyl-D-glucosamine + 1,6-anhydrous-N-Acetylmuramyl-tetrapeptide  (cytosol)
   Genes: nagZ [b1107]

27. anhydrous-N-Acetylmuramyl-tetrapeptide L,D-carboxypeptidase
   1,6-anhydrous-N-Acetylmuramyl-tetrapeptide + H2O => D-Alanine + 1,6-anhydrous-N-Acetylmuramyl-tripeptide  (cytosol)
   Genes: ldcA [b1192]

28. anhydrous-N-Acetylmuramyl-tetrapeptide amidase
   1,6-anhydrous-N-Acetylmuramyl-tetrapeptide + H2O => 1,6-anhydrous-N-Acetylmuramate + L-alanine-D-glutamate-meso-2,6-diaminoheptanedioate-D-alanine  (cytosol)
   Genes: ampD [b0110]

29. N-Acetyl-D-glucosamine(anhydrous)N-Acetylmuramyl-tetrapeptide L,D-carboxypeptidase (periplasmic)
   H2O + N-Acetyl-D-glucosamine(anhydrous)N-Acetylmuramyl-tetrapeptide => D-Alanine + N-Acetyl-D-glucosamine(anhydrous)N-Acetylmuramyl-tripeptide  (periplasm)
   Genes: mepS [b2175]

30. GlcNAc-anhMurNAc tripeptide transport in via proton symport (periplasm)
   N-Acetyl-D-glucosamine(anhydrous)N-Acetylmuramyl-tripeptide [periplasm] + H+ [periplasm] => N-Acetyl-D-glucosamine(anhydrous)N-Acetylmuramyl-tripeptide [cytosol] + H+ [cytosol]
   Genes: ampG [b0433]

31. N-Acetyl-D-glucosamine(anhydrous)N-Acetylmuramyl-tripeptide amidase (periplasm)
   H2O + N-Acetyl-D-glucosamine(anhydrous)N-Acetylmuramyl-tripeptide => L-alanine-D-glutamate-meso-2,6-diaminoheptanedioate + N-Acetyl-D-glucosamine(anhydrous)N-Acetylmuramic acid  (periplasm)
   Genes: amiB [b4169] or amiA [b2435] or amiC [b2817] or amiD [b0867]

32. murein D,D-endopeptidase (murein4px4p) (periplasm)
   two disacharide linked murein units, tetrapeptide corsslinked tetrapeptide (A2pm->D-ala) (middle of chain) + H2O => two linked disacharide tetrapeptide murein units (uncrosslinked, middle of chain)  (periplasm)
   Genes: dacB [b3182] or mepA [b2328] or pbpG [b2134] or mepH [b1655] or mepM [b1856] or mepS [b2175] or ampH [b0376]

33. murein lytic transglycosylase (murein4p4p) (periplasm)
   two linked disacharide tetrapeptide murein units (uncrosslinked, middle of chain) => 2 N-Acetyl-D-glucosamine(anhydrous)N-Acetylmuramyl-tetrapeptide  (periplasm)
   Genes: mltC [b2963] or slt [b4392] or mltA [b2813] or mltB [b2701] or emtA [b1193] or mltF [b2558] or mltD [b0211]

34. murein L,D-endopeptidase (murein3px3p) (periplasm)
   H2O + two disacharide linked murein units, tripeptide crosslinked tripeptide (A2pm->A2pm) (middle of chain) => two linked disacharide tripeptide murein units (uncrosslinked, middle of chain)  (periplasm)
   Genes: mepA [b2328]

35. murein lytic transglycosylase (murein3p3p) (periplasm)
   two linked disacharide tripeptide murein units (uncrosslinked, middle of chain) => 2 N-Acetyl-D-glucosamine(anhydrous)N-Acetylmuramyl-tripeptide  (periplasm)
   Genes: slt [b4392] or mltA [b2813] or mltB [b2701] or emtA [b1193] or mltC [b2963] or mltF [b2558] or mltD [b0211]

36. murein L,D-endopeptidase (murein5px3p) (periplasm)
   H2O + two disacharide linked murein units, pentapeptide corsslinked tripeptide (A2pm->A2pm) (middle of chain) => two linked disacharide pentapeptide and tripeptide murein units (uncrosslinked, middle of chain)  (periplasm)
   Genes: mepA [b2328]

37. murein D,D-endopeptidase (murein3px4p) (periplasm)
   H2O + two disacharide linked murein units, tripeptide crosslinked tetrapeptide (A2pm->D-ala) (middle of chain) => two linked disacharide tetrapeptide and tripeptide murein units (uncrosslinked, middle of chain)  (periplasm)
   Genes: dacB [b3182] or mepA [b2328] or pbpG [b2134] or mepH [b1655] or mepM [b1856] or mepS [b2175] or ampH [b0376]

38. murein lytic transglycosylase (murein4p3p) (periplasm)
   two linked disacharide tetrapeptide and tripeptide murein units (uncrosslinked, middle of chain) => N-Acetyl-D-glucosamine(anhydrous)N-Acetylmuramyl-tripeptide + N-Acetyl-D-glucosamine(anhydrous)N-Acetylmuramyl-tetrapeptide  (periplasm)
   Genes: mltC [b2963] or slt [b4392] or mltA [b2813] or mltB [b2701] or emtA [b1193] or mltF [b2558] or mltD [b0211]

Subsystem: Murein Recycling